One subsystem of Path2Models BMID000000140810, a genome-scale metabolic model of Vibrio cholerae O1 str. 2010EL-1786: 2 reactions and 3 genes.
The model assigns no subsystems; reactions are grouped by the KEGG pathway of their KEGG reaction, so a group may be only a fragment of its pathway. Arrows are two-way because the pipeline did not curate directions.

reaction | equation | compartment | EC | gene rule | PMID
D-alanine:D-alanine ligase (ADP-forming) | H(+) + D-alanyl-D-alanine + ADP + phosphate ⇌ 2 D-alanine zwitterion + ATP | intracellular | 6.3.2.4 | Vch1786_II0260 | -
alanine racemase | D-alanine zwitterion ⇌ L-alanine zwitterion | intracellular | 5.1.1.1 | Vch1786_I0814 or Vch1786_I2675 | -

Genes: Vch1786_II0260, Vch1786_I0814, Vch1786_I2675

Subsystem: D-Alanine metabolism